Generated from BioCyc Pathway/Genome Database (bernardnguyen/RetSynth): PWY-5163, PWY-5273, PWY-5266
Organism: an organism or community that the file does not name
4 reactions and 7 genes.

- H+ + p-cumate + NADH + oxygen -> (2R,3S)-2,3-dihydroxy-2,3-dihydro-p-cumate + NAD+ in the CCO-CYTOSOL. rxn03561, encoded by G-511 and G-512 and G-513 and G-514.
- (2R,3S)-2,3-dihydroxy-2,3-dihydro-p-cumate + NAD+ -> H+ + 2,3-dihydroxy-p-cumate + NADH in the CCO-CYTOSOL. cis-2,3-dihydroxy-2,3-dihydro-p-cumate:NAD+ oxidoreductase (EC 1.3.1.58), encoded by Pput_2895.
- 2,3-dihydroxy-p-cumate + oxygen -> 2-hydroxy-3-carboxy-6-oxo-7-methylocta-2,4-dienoate + H+ in the CCO-CYTOSOL. rxn03562, encoded by Pput_2896.
- 2-hydroxy-3-carboxy-6-oxo-7-methylocta-2,4-dienoate + H+ -> 2-hydroxy-7-methyl-6-oxo-2,4-octadienoate + CO2 in the CCO-CYTOSOL. 2-Hydroxy-3-carboxy-6-oxo-7-methylocta-2,4-dienoate carboxy-lyase, encoded by G-517.

Genes: Pput_2896, G-511, G-512, G-513, G-514, Pput_2895, G-517